One subsystem of Phenylobacterium-zucineum (paromita98/RECONSTRUCTION-OF-GENOME-SCALE-METABOLIC-MODEL), a genome-scale metabolic model of Phenylobacterium zucineum: 5 reactions and 3 genes.

1. GTP 7,8-8,9-dihydrolase, EC 3.5.4.16
   H2O + GTP -> 2 H+ + Formate + 7,8-Dihydroneopterin 3'-triphosphate  (cytosol)
   Genes: NC_011143_1_140865_140305 or NC_011144_1_3545016_3545573 or NC_011144_1_424130_423582

2. formamidopyrimidine nucleoside triphosphate amidohydrolase, EC 3.5.4.16
   H2O + Formamidopyrimidine nucleoside triphosphate <-> H+ + Formate + 2,5-Diaminopyrimidine nucleoside triphosphate  (cytosol)
   Genes: NC_011143_1_140865_140305 or NC_011144_1_3545016_3545573 or NC_011144_1_424130_423582

3. 2,5-Diaminopyrimidine nucleoside triphosphate mutase, EC 3.5.4.16
   2,5-Diaminopyrimidine nucleoside triphosphate <-> 2,5-Diamino-6-(5'-triphosphoryl-3',4'-trihydroxy-2'-oxopentyl)- amino-4-oxopyrimidine  (cytosol)
   Genes: NC_011143_1_140865_140305 or NC_011144_1_3545016_3545573 or NC_011144_1_424130_423582

4. 2-Amino-4-hydroxy-6-(erythro-1,2,3-trihydroxypropyl) dihydropteridine triphosphate hydrolase, EC 3.5.4.16
   2,5-Diamino-6-(5'-triphosphoryl-3',4'-trihydroxy-2'-oxopentyl)- amino-4-oxopyrimidine -> H2O + 7,8-Dihydroneopterin 3'-triphosphate  (cytosol)
   Genes: NC_011143_1_140865_140305 or NC_011144_1_3545016_3545573 or NC_011144_1_424130_423582

5. GTP 8,9-hydrolase, EC 3.5.4.16
   H2O + GTP -> H+ + Formamidopyrimidine nucleoside triphosphate  (cytosol)
   Genes: NC_011143_1_140865_140305 or NC_011144_1_3545016_3545573 or NC_011144_1_424130_423582

Genes: NC_011143_1_140865_140305, NC_011144_1_3545016_3545573, NC_011144_1_424130_423582

Subsystem: tetrahydromonapterin biosynthesis